A KEGG organism pathway
Organism: Alteromonas sp. D210916BOD_24 (Prokaryotes > Bacteria > other Gammaproteobacteria > Alteromonas)
Derived from the reference map by orthology, which does not show that the pathway is active here.
Only part of this genome's gene assignments is listed here.

Reaction sequence 1:
(1) beta-D-Glucose 6-phosphate => D-Glucono-1,5-lactone 6-phosphate. beta-D-Glucose 6-phosphate + NADP+ <=> D-Glucono-1,5-lactone 6-phosphate + NADPH + H+ (R02736, EC 1.1.1.363, 1.1.1.49). Catalysed by glucose-6-phosphate 1-dehydrogenase: zwf (D210916_11610). Alternatively: beta-D-Glucose 6-phosphate + NAD+ <=> D-Glucono-1,5-lactone 6-phosphate + NADH + H+ (R10907, EC 1.1.1.363). Catalysed by glucose-6-phosphate 1-dehydrogenase: zwf.
(2) D-Glucono-1,5-lactone 6-phosphate => 6-Phospho-D-gluconate. D-Glucono-1,5-lactone 6-phosphate + H2O <=> 6-Phospho-D-gluconate (R02035, EC 3.1.1.31). Catalysed by 6-phosphogluconolactonase: pgl (D210916_11620).
(3) 6-Phospho-D-gluconate => D-Ribulose 5-phosphate. 6-Phospho-D-gluconate + NADP+ <=> D-Ribulose 5-phosphate + CO2 + NADPH + H+ (R01528, EC 1.1.1.44). Catalysed by 6-phosphogluconate dehydrogenase: gndA (D210916_11730). Alternatively: 6-Phospho-D-gluconate + NAD+ <=> D-Ribulose 5-phosphate + CO2 + NADH + H+ (R10221, EC 1.1.1.343). Catalysed by 6-phosphogluconate dehydrogenase: gndA.

Reaction sequence 2 (genes listed for only part of it):
(1) D-Fructose 6-phosphate + D-Glyceraldehyde 3-phosphate <=> D-Erythrose 4-phosphate + D-Xylulose 5-phosphate (R01067, EC 2.2.1.1). Catalysed by transketolase: tkt_1 (D210916_04850), tkt_2 (D210916_26280).
(2) D-Erythrose 4-phosphate + D-Fructose 6-phosphate <=> Sedoheptulose 7-phosphate + D-Glyceraldehyde 3-phosphate. Sedoheptulose 7-phosphate + D-Glyceraldehyde 3-phosphate <=> D-Erythrose 4-phosphate + D-Fructose 6-phosphate (R08575, EC 2.2.1.2). Catalysed by transaldolase: tal (D210916_24220).
(3) Sedoheptulose 7-phosphate + D-Glyceraldehyde 3-phosphate <=> D-Ribose 5-phosphate + D-Xylulose 5-phosphate (R01641, EC 2.2.1.1). Catalysed by transketolase: tkt_1, tkt_2.
(4) D-Xylulose 5-phosphate <=> D-Ribulose 5-phosphate. Reaction R01529.
(5) D-Ribulose 5-phosphate <=> D-Ribose 5-phosphate. D-Ribose 5-phosphate <=> D-Ribulose 5-phosphate (R01056, EC 5.3.1.6). Catalysed by ribose 5-phosphate isomerase A: rpiA (D210916_06750).

Reaction sequence 3 (genes listed for only part of it):
(1) beta-D-Glucose 6-phosphate => D-Glucono-1,5-lactone 6-phosphate. Reaction R02736 (zwf), as in step 1 of reaction sequence 1. Alternatively: Reaction R10907 (zwf), as in step 1 of reaction sequence 1.
(2) D-Glucono-1,5-lactone 6-phosphate => 6-Phospho-D-gluconate. Reaction R02035 (pgl), as in step 2 of reaction sequence 1.
(3) 6-Phospho-D-gluconate => D-Ribulose 5-phosphate. Reaction R01528 (gndA), as in step 3 of reaction sequence 1. Alternatively: Reaction R10221 (gndA), as in step 3 of reaction sequence 1.
(4) D-Ribulose 5-phosphate <=> D-Xylulose 5-phosphate. Reaction R01529.
(5) From the product of step 3: D-Ribulose 5-phosphate <=> D-Ribose 5-phosphate. Reaction R01056 (rpiA), as in step 5 of reaction sequence 2.
(6) D-Ribose 5-phosphate + D-Xylulose 5-phosphate <=> Sedoheptulose 7-phosphate + D-Glyceraldehyde 3-phosphate. Reaction R01641 (tkt_1, tkt_2), as in step 3 of reaction sequence 2.
(7) Sedoheptulose 7-phosphate + D-Glyceraldehyde 3-phosphate <=> D-Erythrose 4-phosphate + D-Fructose 6-phosphate. Reaction R08575 (tal), as in step 2 of reaction sequence 2.
(8) D-Erythrose 4-phosphate + D-Xylulose 5-phosphate <=> D-Fructose 6-phosphate + D-Glyceraldehyde 3-phosphate. Reaction R01067 (tkt_1, tkt_2), as in step 1 of reaction sequence 2.
(9) D-Fructose 6-phosphate <=> alpha-D-Glucose 6-phosphate. alpha-D-Glucose 6-phosphate <=> D-Fructose 6-phosphate (R13199, EC 5.3.1.9). Catalysed by glucose-6-phosphate isomerase: pgi (D210916_24230).
(10) alpha-D-Glucose 6-phosphate <=> beta-D-Glucose 6-phosphate (R02739, EC 5.3.1.9). Catalysed by glucose-6-phosphate isomerase: pgi.

Further reactions:
- D-Fructose 6-phosphate => D-Fructose 1,6-bisphosphate. ATP + D-Fructose 6-phosphate <=> ADP + D-Fructose 1,6-bisphosphate (R00756, EC 2.7.1.11). Catalysed by 6-phosphofructokinase 1: pfkA (D210916_14690).
- 6-Phospho-D-gluconate => 2-Dehydro-3-deoxy-6-phospho-D-gluconate. 6-Phospho-D-gluconate <=> 2-Dehydro-3-deoxy-6-phospho-D-gluconate + H2O (R02036, EC 4.2.1.12). Catalysed by phosphogluconate dehydratase: edd (D210916_11630).
- alpha-D-Glucose 6-phosphate <=> beta-D-Fructose 6-phosphate (R02740, EC 5.3.1.9). Catalysed by glucose-6-phosphate isomerase: pgi.
- alpha-D-Ribose 1-phosphate <=> D-Ribose 5-phosphate (R01057, EC 5.4.2.2). Catalysed by phosphoglucomutase: pgm (D210916_18740).

Name of this pathway: Pentose phosphate pathway - Alteromonas sp. D210916BOD_24
KEGG pathway altd00030
Class: Metabolism > Carbohydrate metabolism

Modules complete in this genome:
- Pentose phosphate pathway, oxidative phase, glucose-6P => ribulose-5P (M00006)
- Pentose phosphate pathway, non-oxidative phase, fructose-6P => ribose-5P (M00007)
- Entner-Doudoroff pathway, glucose-6P => glyceraldehyde-3P + pyruvate (M00008)
